One subsystem of AGORA2 Staphylococcus epidermidis VCU109, a genome-scale metabolic model of Staphylococcus epidermidis VCU109, version 2.01: 14 reactions and 25 genes.

- ATP + Erythritol <=> ADP + D-Erythritol 4-phosphate in the cytosol. ATP:erythritol 4-phosphotransferase, encoded by WP_002439580.1 or SEVCU107_RS07425.
- D-Fructose 1-phosphate <=> Dihydroxyacetone phosphate + D-Glyceraldehyde in the cytosol. D-Fructose 1-Phosphate D-Glyceraldehyde-3-Phosphate-Lyase (EC 4.1.2.13), encoded by SEVCU107_RS04705.
- ATP + D-Glyceraldehyde => ADP + Glyceraldehyde 3-phosphate + H+ in the cytosol. Triokinase (EC 2.7.1.28), encoded by WP_002438274.1 or SEVCU107_RS01955 or WP_002456129.1 or SEVCU107_RS03290.
- ATP + L-fucose => ADP + L-Fucose 1-phosphate + H+ in the cytosol. Fucokinase (EC 2.7.1.52), encoded by SEVCU107_RS03080 or pfkB [WP_002438878.1].
- ATP + D-Mannose => ADP + H+ + D-Mannose 6-phosphate in the cytosol. Hexokinase (D-Mannose:ATP) (EC 2.7.1.1, 2.7.1.7), no gene assigned.
- D-Mannose 6-phosphate <=> D-Fructose 6-phosphate in the cytosol. Mannose-6-Phosphate Isomerase (EC 5.3.1.8), encoded by (WP_001829908.1 or SEVCU107_RS10780) or (SEVCU107_RS04610 or manA [WP_001831892.1]).
- ADP + D-Fructose 6-phosphate <=> AMP + D-Fructose 1,6-bisphosphate + H+ in the cytosol. ADP:D-fructose-6-phosphate 1-phosphotransferase, encoded by SEVCU107_RS01560 or WP_002438126.1.
- D-Fructose 6-phosphate + ITP(3-) <=> D-Fructose 1,6-bisphosphate + H+ + IDP(3-) in the cytosol. ITP:D-fructose-6-phosphate 1-phosphotransferase, encoded by SEVCU107_RS04045 or SEVCU107_RS04050 or WP_002456016.1.
- D-Fructose 6-phosphate + UTP => D-Fructose 1,6-bisphosphate + H+ + UDP in the cytosol. UTP:D-Fructose-6-Phosphate 1-Phosphotransferase, encoded by SEVCU107_RS04045 or WP_002456016.1 or SEVCU107_RS04050.
- D-Mannose 1-phosphate <=> D-Mannose 6-phosphate in the cytosol. Phosphomannomutase (EC 5.4.2.8), encoded by SEVCU107_RS01745.
- H2O + NAD+ + Salicylaldehyde <=> 2 H+ + NADH + Salicylic acid, o-Hydroxybenzoic acid in the cytosol. salicylaldehyde:NAD+ oxidoreductase, encoded by WP_002439689.1 or SEVCU107_RS02490.
- D-glucose <=> D-Fructose in the cytosol. xylose isomerase (EC 5.3.1.5), encoded by WP_002439071.1 or SEVCU107_RS08845.
- ATP + D-Fructose => ADP + D-Fructose 6-phosphate + H+ in the cytosol. Hexokinase (D-Fructose:ATP) (EC 2.7.1.1, 2.7.1.4), encoded by WP_001830023.1 or SEVCU107_RS09645.
- D-Tagatose 6-phosphate + UTP <=> H+ + D-Tagatose 1,6-biphosphate + UDP in the cytosol. UTP:D-Tagatose 6-phosphate 1-phosphotransferase, encoded by WP_002456016.1 or SEVCU107_RS04050 or SEVCU107_RS04045.

Genes: SEVCU107_RS01560, WP_002438126.1, WP_002439580.1, SEVCU107_RS07425, SEVCU107_RS04705, SEVCU107_RS03080, pfkB, WP_001830023.1, SEVCU107_RS09645, SEVCU107_RS04045, SEVCU107_RS04050, WP_002456016.1, WP_001829908.1, SEVCU107_RS10780, SEVCU107_RS04610, manA, SEVCU107_RS01745, WP_002439689.1, SEVCU107_RS02490, WP_002438274.1, SEVCU107_RS01955, WP_002456129.1, SEVCU107_RS03290, WP_002439071.1, SEVCU107_RS08845

Subsystem: Fructose and mannose metabolism